One subsystem of reduced_model_S36 (LewisLabUCSD/iCHO3K), a genome-scale metabolic model of an organism or community that the file does not name: 1014 reactions and 227 genes (part 1 of 6).

1. Transport of 11-Deoxycortisol, Extracellular
   atp c10h12n5o13p3 [cytosol] + h2o [cytosol] + 11-deoxycortisol [cytosol] → H+ [cytosol] + phosphate [cytosol] + adp c10h12n5o10p2 [cytosol] + 11-deoxycortisol [extracellular space]
   Genes: Abcb1

2. Transport of 11-Deoxycorticosterone, Extracellular
   atp c10h12n5o13p3 [cytosol] + h2o [cytosol] + 11-deoxycorticosterone [cytosol] → H+ [cytosol] + phosphate [cytosol] + adp c10h12n5o10p2 [cytosol] + 11-deoxycorticosterone [extracellular space]
   Genes: Abcb1

3. Transport of 12-Hydroperoxyeicosa-5, 8, 10, 14-Tetraenoate, by FATP
   atp c10h12n5o13p3 [cytosol] + h2o [cytosol] + 12(S)-HPETE [cytosol] → H+ [cytosol] + phosphate [cytosol] + adp c10h12n5o10p2 [cytosol] + 12(S)-HPETE [extracellular space]
   Genes: Slc27a1 or Slc27a4

4. Transport of 17Alpha-Hydroxypregnenolone, Extracellular
   atp c10h12n5o13p3 [cytosol] + h2o [cytosol] + 17alpha-hydroxypregnenolone [cytosol] → H+ [cytosol] + phosphate [cytosol] + adp c10h12n5o10p2 [cytosol] + 17alpha-hydroxypregnenolone [extracellular space]
   Genes: Abcb1

5. Transport of 17Alpha-Hydroxyprogesterone, Extracellular
   atp c10h12n5o13p3 [cytosol] + h2o [cytosol] + 17alpha-hydroxyprogesterone [cytosol] → H+ [cytosol] + phosphate [cytosol] + adp c10h12n5o10p2 [cytosol] + 17alpha-hydroxyprogesterone [extracellular space]
   Genes: Abcb1

6. 1-alpha,24R,25-Trihydroxyvitamin D2 transport from cytosol
   1-alpha,24r,25-trihydroxyvitamin d2 [cytosol] → 1-alpha,24r,25-trihydroxyvitamin d2 [extracellular space]

7. Transport As Vitamin D
   1-alpha,25-dihydroxyvitamin d3 [extracellular space] → 1-alpha,25-dihydroxyvitamin d3 [cytosol]
   Genes: Scarb1 or Cd36 or Npc1l1

8. N1-Methylnicotinamide transport
   atp c10h12n5o13p3 [cytosol] + h2o [cytosol] + 1 methylnicotinamide c7h9n2o [cytosol] → H+ [cytosol] + phosphate [cytosol] + adp c10h12n5o10p2 [cytosol] + 1 methylnicotinamide c7h9n2o [extracellular space]
   Genes: Abcb1

9. 25-hydroxyvitamin D2 transport from cytoplasm
   25-hydroxyvitamin d2 [cytosol] ⇌ 25-hydroxyvitamin d2 [extracellular space]
   Genes: Abca1

10. 2-Hydroxyphenylacetate Proton Symport, Cytosol
   H+ [cytosol] + 2-hydroxyphenylacetate [cytosol] ⇌ H+ [extracellular space] + 2-hydroxyphenylacetate [extracellular space]
   Genes: Slc16a7 or Slc16a1 or Slc16a3 or Slc16a8 or Slc16a14

11. 3,4-Dihydroxyphenylethyleneglycol transport (diffusion)
   3,4-dihydroxyphenylethyleneglycol [cytosol] ⇌ 3,4-dihydroxyphenylethyleneglycol [extracellular space]

12. Transport of 3-Hydroxy-Adipate, Extracellular
   3-Hydroxy-Adipate [cytosol] → 3-Hydroxy-Adipate [extracellular space]

13. xenobiotic transport
   4hdebrisoquine c [extracellular space] ⇌ 4hdebrisoquine c [cytosol]

14. exit of hydroxy-proline across the basolateral surface of enterocytes
   trans 4 hydroxy l proline c5h9no3 [cytosol] + sodium [extracellular space] ⇌ sodium [cytosol] + trans 4 hydroxy l proline c5h9no3 [extracellular space]
   Genes: Slc1a4

15. 4-methylpentanal transport
   4-methylpentanal [cytosol] ⇌ 4-methylpentanal [extracellular space]

16. xenobiotic transport
   4mtolbutamide c [extracellular space] ⇌ 4mtolbutamide c [cytosol]

17. Transport of 5, 8, 11, 14, 17-Eicosapentenoic Acid, Extracellular Space
   atp c10h12n5o13p3 [cytosol] + h2o [cytosol] + 5,8,11,14,17-eicosapentenoic acid [cytosol] → H+ [cytosol] + phosphate [cytosol] + adp c10h12n5o10p2 [cytosol] + 5,8,11,14,17-eicosapentenoic acid [extracellular space]
   Genes: Abca1

18. 5-formyltetrahydrofolate transport via anion exchange
   5-formyltetrahydrofolate [extracellular space] + hydroxide ion ho [cytosol] ⇌ 5-formyltetrahydrofolate [cytosol] + hydroxide ion ho [extracellular space]
   Genes: Slc19a1

19. folate transport via anion exchange
   hydroxide ion ho [cytosol] + folate [extracellular space] ⇌ hydroxide ion ho [extracellular space] + folate [cytosol]
   Genes: Slc19a1

20. Folate Transport by ABCa11
   atp c10h12n5o13p3 [cytosol] + h2o [cytosol] + folate [cytosol] → H+ [cytosol] + phosphate [cytosol] + adp c10h12n5o10p2 [cytosol] + folate [extracellular space]
   Genes: Abcc1 or Abcc2 or Abcb4 or Abcc4 or Abcc5 or Abcg2

21. Folate facilitated diffusion
   folate [extracellular space] → folate [cytosol]
   Genes: Folr1

22. tetrahydrofolate transport via anion exchange
   hydroxide ion ho [cytosol] + 5,6,7,8-tetrahydrofolate [extracellular space] ⇌ 5,6,7,8-tetrahydrofolate [cytosol] + hydroxide ion ho [extracellular space]
   Genes: Slc19a1

23. 5-Methyltetrahydrofolate transport via receptor binding and protolysis
   5-methyltetrahydrofolate [extracellular space] ⇌ 5-methyltetrahydrofolate [cytosol]
   Genes: Folr1

24. Transport of 7-Ketolithocholate, Active Transport
   atp c10h12n5o13p3 [cytosol] + h2o [cytosol] + 7-ketolithocholate [cytosol] → H+ [cytosol] + phosphate [cytosol] + adp c10h12n5o10p2 [cytosol] + 7-ketolithocholate [extracellular space]
   Genes: Abcb11 or Abcc3 or Abcc2

25. 4-aminobutyrate reversible transport in via proton symport
   H+ [extracellular space] + 4-aminobutanoate [extracellular space] ⇌ H+ [cytosol] + 4-aminobutanoate [cytosol]
   Genes: LOC100765800 or LOC100766093

26. acetyl-coa transport
   acetyl-coa [cytosol] ⇌ acetyl-coa [Golgi apparatus]
   Genes: Slc33a1

27. acetone transport via proton symport
   H+ [extracellular space] + Acetone [extracellular space] ⇌ H+ [cytosol] + Acetone [cytosol]
   Genes: Slc16a1 or Slc16a3 or Slc16a7

28. blood group intracellular transport
   3',8'-ld1 [extracellular space] ⇌ 3',8'-ld1 [cytosol]

29. blood group intracellular transport
   vi3neuac-nlc6cer [extracellular space] ⇌ vi3neuac-nlc6cer [cytosol]

30. adenine reversible transport, cytosol
   adenine [extracellular space] ⇌ adenine [cytosol]
   Genes: Slc29a2 or LOC100754792

31. adenosine facilated transport in cytosol
   adenosine [extracellular space] ⇌ adenosine [cytosol]
   Genes: Slc29a2 or LOC100754792

32. 1-Alkyl 2-Acylglycerol 3-Phosphocholine Transport
   atp c10h12n5o13p3 [cytosol] + h2o [cytosol] + 1-alkyl 2-lysoglycerol 3-phosphocholine [cytosol] → H+ [cytosol] + phosphate [cytosol] + adp c10h12n5o10p2 [cytosol] + 1-alkyl 2-lysoglycerol 3-phosphocholine [extracellular space]
   Genes: Abcb4 or Abca1 or Atp8b1 or Atp8b2 or Atp10a

33. aldosterone transport
   aldstrn c [cytosol] ⇌ aldstrn c [extracellular space]
   Genes: Abcb1

34. Transport of 5Alpha-Androstane-3, 17-Dione, Extracellular
   atp c10h12n5o13p3 [cytosol] + h2o [cytosol] + 5alpha-androstane-3,17-dione [cytosol] → H+ [cytosol] + phosphate [cytosol] + adp c10h12n5o10p2 [cytosol] + 5alpha-androstane-3,17-dione [extracellular space]
   Genes: Abcb1

35. Transport of Androst-4-Ene-3, 17-Dione, Extracellular
   atp c10h12n5o13p3 [cytosol] + h2o [cytosol] + androst-4-ene-3,17-dione [cytosol] → H+ [cytosol] + phosphate [cytosol] + adp c10h12n5o10p2 [cytosol] + androst-4-ene-3,17-dione [extracellular space]
   Genes: Abcb1

36. glucuronidated compound transport
   atp c10h12n5o13p3 [cytosol] + h2o [cytosol] + androsterone glucuronide [cytosol] → H+ [cytosol] + phosphate [cytosol] + adp c10h12n5o10p2 [cytosol] + androsterone glucuronide [extracellular space]
   Genes: Abcc1 or Abcc2 or Abcc3

37. xenobiotic transport
   antipyrene c [extracellular space] ⇌ antipyrene c [cytosol]

38. Aquacob(III)alamin uptake
   aquacob(iii)alamin [extracellular space] → aquacob(iii)alamin [cytosol]
   Genes: Mtrr

39. L-arabinoase extracellular transport
   l-arabinose [extracellular space] ⇌ l-arabinose [cytosol]
   Genes: Slc2a1

40. L-ascorbate transport via proton symport (1:2 ascb/na ratio)
   l-ascorbate [extracellular space] + 2 sodium [extracellular space] ⇌ l-ascorbate [cytosol] + 2 sodium [cytosol]
   Genes: Slc23a1 or Slc23a2 or LOC100762656

41. alpha-Tocopherol (Vit. E) transport
   alpha-tocopherol [extracellular space] → alpha-tocopherol [cytosol]
   Genes: Ttpal or (Scarb1 and Npc1l1)

42. B-alanine secretion via secretory vesicle (ATP driven)
   atp c10h12n5o13p3 [cytosol] + h2o [cytosol] + 3 beta-alanine [cytosol] → H+ [cytosol] + phosphate [cytosol] + adp c10h12n5o10p2 [cytosol] + 3 beta-alanine [extracellular space]
   Genes: Slc32a1

43. BiGGEx09
   hyaluronan [extracellular space] → hyaluronan [cytosol]

44. bilirubin beta-diglucuronide transport MDR
   atp c10h12n5o13p3 [cytosol] + h2o [cytosol] + bilirubin beta-diglucuronide [cytosol] → H+ [cytosol] + phosphate [cytosol] + adp c10h12n5o10p2 [cytosol] + bilirubin beta-diglucuronide [extracellular space]
   Genes: Abcc1 or Abcc2 or Abcc3

45. Biotin reversible transport via proton symport
   H+ [extracellular space] + biotin [extracellular space] ⇌ H+ [cytosol] + biotin [cytosol]
   Genes: Slc16a1

46. Biotin transport via sodium symport
   atp c10h12n5o13p3 [cytosol] + h2o [cytosol] + 2 sodium [extracellular space] + biotin [extracellular space] → H+ [cytosol] + phosphate [cytosol] + adp c10h12n5o10p2 [cytosol] + 2 sodium [cytosol] + biotin [cytosol]
   Genes: Slc5a6

47. beta-Tocopherol (Vit. E) transport
   beta-tocopherol [extracellular space] → beta-tocopherol [cytosol]
   Genes: Abca1 or Scarb1 or Ldlr

48. Transport of 5Alpha-Pregnane-3, 20-Dione, Extracellular
   atp c10h12n5o13p3 [cytosol] + h2o [cytosol] + 5alpha-pregnane-3,20-dione [cytosol] → H+ [cytosol] + phosphate [cytosol] + adp c10h12n5o10p2 [cytosol] + 5alpha-pregnane-3,20-dione [extracellular space]
   Genes: Abcb1

49. Transport of Lithocholate, Active Transport
   atp c10h12n5o13p3 [cytosol] + h2o [cytosol] + lithocholate [cytosol] → H+ [cytosol] + phosphate [cytosol] + adp c10h12n5o10p2 [cytosol] + lithocholate [extracellular space]
   Genes: Abcb11 or Abcc3 or Abcc2

50. Transport of Lithocholate, Sodium Symport
   sodium [cytosol] + lithocholate [cytosol] ⇌ sodium [extracellular space] + lithocholate [extracellular space]
   Genes: Slc10a1 or Slc10a2

51. Transport of Deoxycholate
   atp c10h12n5o13p3 [cytosol] + h2o [cytosol] + deoxycholate [cytosol] → H+ [cytosol] + phosphate [cytosol] + adp c10h12n5o10p2 [cytosol] + deoxycholate [extracellular space]
   Genes: Abcb11 or Abcc3 or Abcc2

52. Transport of 2-Methoxyestrone, Extracellular
   atp c10h12n5o13p3 [cytosol] + h2o [cytosol] + 2-methoxyestrone [cytosol] → H+ [cytosol] + phosphate [cytosol] + adp c10h12n5o10p2 [cytosol] + 2-methoxyestrone [extracellular space]
   Genes: Abcb1

53. Transport of 2-Hydroxyestradiol-17Beta, Extracellular
   atp c10h12n5o13p3 [cytosol] + h2o [cytosol] + 2-hydroxyestradiol-17beta [cytosol] → H+ [cytosol] + phosphate [cytosol] + adp c10h12n5o10p2 [cytosol] + 2-hydroxyestradiol-17beta [extracellular space]
   Genes: Abcb1

54. Transport of 2-Methoxyestradiol-17Beta, Extracellular
   atp c10h12n5o13p3 [cytosol] + h2o [cytosol] + 2-methoxyestradiol-17beta [cytosol] → H+ [cytosol] + phosphate [cytosol] + adp c10h12n5o10p2 [cytosol] + 2-methoxyestradiol-17beta [extracellular space]
   Genes: Abcb1

55. Transport of Taurodeoxycholate
   atp c10h12n5o13p3 [cytosol] + h2o [cytosol] + taurodeoxycholate [cytosol] → H+ [cytosol] + phosphate [cytosol] + adp c10h12n5o10p2 [cytosol] + taurodeoxycholate [extracellular space]
   Genes: Abcb11 or Abcc3 or Abcc2

56. Glucuronidated bile acid excretion (CA-24G)
   atp c10h12n5o13p3 [cytosol] + h2o [cytosol] + cholic acid-24glucuronide, ca-24g [cytosol] → H+ [cytosol] + phosphate [cytosol] + adp c10h12n5o10p2 [cytosol] + cholic acid-24glucuronide, ca-24g [extracellular space]
   Genes: Abcc3 or Abcc3 or Abcc3 or Abcc2 or Abcg2

57. cAMP transport (ATP-dependent)
   atp c10h12n5o13p3 [cytosol] + h2o [cytosol] + camp c10h11n5o6p [cytosol] → H+ [cytosol] + phosphate [cytosol] + adp c10h12n5o10p2 [cytosol] + camp c10h11n5o6p [extracellular space]
   Genes: Abcc4 or Abcc5

58. Glucuronidated bile acid excretion (CDCA-24G)
   atp c10h12n5o13p3 [cytosol] + h2o [cytosol] + chenodeoxycholic acid-24glucuronide, cdca-24g [cytosol] → H+ [cytosol] + phosphate [cytosol] + adp c10h12n5o10p2 [cytosol] + chenodeoxycholic acid-24glucuronide, cdca-24g [extracellular space]
   Genes: Abcc3 or Abcb11 or Abcc2 or Abcg2

59. Glucuronidated bile acid excretion (CDCA-3G)
   atp c10h12n5o13p3 [cytosol] + h2o [cytosol] + chenodeoxycholic acid-3glucuronide, cdca-3g [cytosol] → H+ [cytosol] + phosphate [cytosol] + adp c10h12n5o10p2 [cytosol] + chenodeoxycholic acid-3glucuronide, cdca-3g [extracellular space]
   Genes: Abcc3 or Abcb11 or Abcc2 or Abcg2

60. Transport of 17Alpha-Hydroxypregnenolone Sulfate, Extracellular
   atp c10h12n5o13p3 [cytosol] + h2o [cytosol] + 17alpha-hydroxypregnenolone sulfate [cytosol] → H+ [cytosol] + phosphate [cytosol] + adp c10h12n5o10p2 [cytosol] + 17alpha-hydroxypregnenolone sulfate [extracellular space]
   Genes: Abcb1

61. Transport (ATP-Dependent) into Extracellular Space
   atp c10h12n5o13p3 [cytosol] + h2o [cytosol] + 11-Dehydro-thromboxane B2 [cytosol] → H+ [cytosol] + phosphate [cytosol] + adp c10h12n5o10p2 [cytosol] + 11-Dehydro-thromboxane B2 [extracellular space]
   Genes: Abcc4 or Abcc1

62. Transport of 5Alpha-Androstane-3Alpha, 17Beta-Diol, Extracellular
   atp c10h12n5o13p3 [cytosol] + h2o [cytosol] + 5alpha-androstane-3alpha,17beta-diol [cytosol] → H+ [cytosol] + phosphate [cytosol] + adp c10h12n5o10p2 [cytosol] + 5alpha-androstane-3alpha,17beta-diol [extracellular space]
   Genes: Abcb1

63. Transport of Allopregnanolone, Extracellular
   atp c10h12n5o13p3 [cytosol] + h2o [cytosol] + allopregnanolone [cytosol] → H+ [cytosol] + phosphate [cytosol] + adp c10h12n5o10p2 [cytosol] + allopregnanolone [extracellular space]
   Genes: Abcb1

64. Transport of 11-Cis-Eicosenoate, Active
   atp c10h12n5o13p3 [cytosol] + h2o [cytosol] + 11-cis-eicosenoate [extracellular space] → H+ [cytosol] + phosphate [cytosol] + adp c10h12n5o10p2 [cytosol] + 11-cis-eicosenoate [cytosol]
   Genes: Slc27a1 or Slc27a2 or Slc27a3 or Slc27a4 or Slc27a5 or Slc27a6

65. HMR 0292
   11-cis-eicosenoate [extracellular space] ⇌ 11-cis-eicosenoate [cytosol]
   Genes: Slc27a6 or Fabp3 or Slc27a1 or Cd36 or Slc27a3 or LOC100754451 or Fabp1 or Fabp7 or Fabp5 or Slc27a4 or Fabp6 or Fabp4 or Fabp12 or Fabp9

66. Transport by Ent1/Ent2 into Extracellular Space
   7,8-dihydrobiopterin [extracellular space] ⇌ 7,8-dihydrobiopterin [cytosol]
   Genes: Slc29a2 or LOC100754792

67. Transport of 5-S-Glutathionyl-Dopamine
   atp c10h12n5o13p3 [cytosol] + h2o [cytosol] + 5-s-glutathionyl-dopamine [cytosol] → H+ [cytosol] + phosphate [cytosol] + adp c10h12n5o10p2 [cytosol] + 5-s-glutathionyl-dopamine [extracellular space]
   Genes: Ralbp1 or Abcc1

68. Transport of 5-S-Glutathionyl-L-Dopa
   atp c10h12n5o13p3 [cytosol] + h2o [cytosol] + 5-s-glutathionyl-l-dopa [cytosol] → H+ [cytosol] + phosphate [cytosol] + adp c10h12n5o10p2 [cytosol] + 5-s-glutathionyl-l-dopa [extracellular space]
   Genes: Ralbp1 or Abcc1

69. Transport of 21-Hydroxyallopregnanolone, Extracellular
   atp c10h12n5o13p3 [cytosol] + h2o [cytosol] + 21-hydroxyallopregnanolone [cytosol] → H+ [cytosol] + phosphate [cytosol] + adp c10h12n5o10p2 [cytosol] + 21-hydroxyallopregnanolone [extracellular space]
   Genes: Abcb1

70. Transport (ATP-Dependent) into Extracellular Space
   atp c10h12n5o13p3 [cytosol] + h2o [cytosol] + 5-hepe; 5-hydroxyeicosapentaenoate [cytosol] → H+ [cytosol] + phosphate [cytosol] + adp c10h12n5o10p2 [cytosol] + (+-)-5-hydroxy-6e,8z,11z,14z,17z-eicosapentaenoic acid [extracellular space]
   Genes: Abcc4 or Abcc1

71. Transport (ATP-Dependent) into Extracellular Space
   atp c10h12n5o13p3 [cytosol] + h2o [cytosol] + 18r-hepe [cytosol] → H+ [cytosol] + phosphate [cytosol] + adp c10h12n5o10p2 [cytosol] + 18r-hydroxy-5z,8z,11z,14z,16e-eicosapentaenoic acid [extracellular space]
   Genes: Abcc4 or Abcc1

72. Transport (ATP-Dependent) into Extracellular Space
   atp c10h12n5o13p3 [cytosol] + h2o [cytosol] + 5,15-dihete [cytosol] → H+ [cytosol] + phosphate [cytosol] + adp c10h12n5o10p2 [cytosol] + 5,15-dihete [extracellular space]
   Genes: Abcc4 or Abcc1

73. cGMP transport (ATP-dependent)
   atp c10h12n5o13p3 [cytosol] + h2o [cytosol] + 3',5'-cyclic gmp [cytosol] → H+ [cytosol] + phosphate [cytosol] + adp c10h12n5o10p2 [cytosol] + 3',5'-cyclic gmp [extracellular space]
   Genes: Abcc4 or Abcc5

74. ABC bile acid transporter
   atp c10h12n5o13p3 [cytosol] + h2o [cytosol] + cholate c [cytosol] → H+ [cytosol] + phosphate [cytosol] + adp c10h12n5o10p2 [cytosol] + cholate c [extracellular space]
   Genes: Abcc3 or Abcb11

75. hydrolysis of cholesterol ester by cholesterol esterase, EC 3.1.1.13
   h2o + cholesterol ester → H+ + chsterol c + rtotal c  (extracellular space)
   Genes: Lipa

76. cholesterol efflux (ATP depedent)
   atp c10h12n5o13p3 [cytosol] + h2o [cytosol] + chsterol c [cytosol] → H+ [cytosol] + phosphate [cytosol] + adp c10h12n5o10p2 [cytosol] + chsterol c [extracellular space]
   Genes: Abca1 or (Abcg5 and Abcg8)

77. citrate transport via sodium symport
   2 sodium [extracellular space] + citrate [extracellular space] ⇌ citrate [cytosol] + 2 sodium [cytosol]
   Genes: Slc13a2

78. Transport of q10
   ubiquinone-10 [extracellular space] ⇌ ubiquinone-10 [cytosol]

79. CO transporter via diffusion
   carbon monoxide [cytosol] ⇌ carbon monoxide [extracellular space]

80. xenobiotic transport
   coumarin; 2h-1-benzopyran-2-one [extracellular space] ⇌ coumarin; 2h-1-benzopyran-2-one [cytosol]
   Genes: Slco3a1

81. chondroitin sulfate A transport, golgi to extracellular
   chondroitin sulfate a (galnac4s-glca) proteoglycan [Golgi apparatus] → chondroitin sulfate a (galnac4s-glca) proteoglycan [extracellular space]

82. chondroitin sulfate B transport, golgi to extracellular
   chondroitin sulfate b / dermatan sulfate (idoa2s-galnac4s) proteoglycan [Golgi apparatus] → chondroitin sulfate b / dermatan sulfate (idoa2s-galnac4s) proteoglycan [extracellular space]

83. chondroitin sulfate C transport, golgi to extracellular
   chondroitin sulfate c (galnac6s-glca) proteoglycan [Golgi apparatus] → chondroitin sulfate c (galnac6s-glca) proteoglycan [extracellular space]

84. chondroitin sulfate D transport, golgi to extracellular
   chondroitin sulfate d (glcnac6s-glca2s) proteoglycan [Golgi apparatus] → chondroitin sulfate d (glcnac6s-glca2s) proteoglycan [extracellular space]

85. chondroitin sulfate E transport, golgi to extracellular
   chondroitin sulfate e (galnac4,6dis-glca) proteoglycan [Golgi apparatus] → chondroitin sulfate e (galnac4,6dis-glca) proteoglycan [extracellular space]

86. Cyanide transport via diffusion (extracellular to cytosol)
   hydrogen cyanide [extracellular space] ⇌ hydrogen cyanide [cytosol]

87. cytidine facilated transport in cytosol
   cytidine [extracellular space] ⇌ cytidine [cytosol]
   Genes: Slc29a2 or LOC100754792

88. deoxyadenosine transport via diffusion
   deoxyadenosine [extracellular space] ⇌ deoxyadenosine [cytosol]
   Genes: Slc29a2

89. Glucuronidated bile acid excretion (DCA-24g)
   atp c10h12n5o13p3 [cytosol] + h2o [cytosol] + deoxycholic acid-24glucuronide, cda-24g [cytosol] → H+ [cytosol] + phosphate [cytosol] + adp c10h12n5o10p2 [cytosol] + deoxycholic acid-24glucuronide, cda-24g [extracellular space]
   Genes: Abcc3 or Abcb11 or Abcc2 or Abcg2

90. Glucuronidated bile acid excretion (DCA-3G)
   atp c10h12n5o13p3 [cytosol] + h2o [cytosol] + deoxycholic acid-3glucuronide, cda-3g [cytosol] → H+ [cytosol] + phosphate [cytosol] + adp c10h12n5o10p2 [cytosol] + deoxycholic acid-3glucuronide, cda-3g [extracellular space]
   Genes: Abcc3 or Abcb11 or Abcc2 or Abcg2

91. debrisoquine uniport
   debrisoquine c [extracellular space] ⇌ debrisoquine c [cytosol]
   Genes: Slc22a2

92. dehydroascorbate transport (uniport)
   dehydroascorbate [extracellular space] ⇌ dehydroascorbate [cytosol]
   Genes: LOC100770570 or Slc2a1

93. Transport of 3Alpha, 7Alpha-Dihydroxy-5Beta-Cholestanate, Active Transport
   atp c10h12n5o13p3 [cytosol] + h2o [cytosol] + 3alpha,7alpha-dihydroxy-5beta-cholestanate [cytosol] → H+ [cytosol] + phosphate [cytosol] + adp c10h12n5o10p2 [cytosol] + 3alpha,7alpha-dihydroxy-5beta-cholestanate [extracellular space]
   Genes: Abcc3 or Abcb11

94. Extracellular Transport of Digalactosylceramidesulfate, Active Transport
   atp c10h12n5o13p3 [cytosol] + h2o [cytosol] + digalactosylceramidesulfate [cytosol] → H+ [cytosol] + phosphate [cytosol] + adp c10h12n5o10p2 [cytosol] + digalactosylceramidesulfate [extracellular space]
   Genes: Abcb1 or Abcc1

95. deoxyinosine transport via diffusion
   deoxyinosine [extracellular space] ⇌ deoxyinosine [cytosol]
   Genes: Slc29a2

96. xenobiotic transport
   dmantipyrine c [extracellular space] ⇌ dmantipyrine c [cytosol]

97. D-lactate transport via proton symport
   H+ [extracellular space] + (r)-lactate [extracellular space] ⇌ H+ [cytosol] + (r)-lactate [cytosol]
   Genes: Slc16a7 or Slc16a8 or Slc16a1 or Slc16a3

98. 2,6 dimethylheptanoyl carnitine transport
   2,6 dimethylheptanoyl carnitine [cytosol] ⇌ 2,6 dimethylheptanoyl carnitine [extracellular space]

99. Dopamine 3-O-Glucuronide Transport
   atp c10h12n5o13p3 [cytosol] + h2o [cytosol] + dopamine-3-o-glucuronide [cytosol] → H+ [cytosol] + phosphate [cytosol] + adp c10h12n5o10p2 [cytosol] + dopamine-3-o-glucuronide [extracellular space]
   Genes: Abcc1 or Abcc10

100. Dopamine 4-O-Glucuronide Transport
   atp c10h12n5o13p3 [cytosol] + h2o [cytosol] + dopamine-4-o-glucuronide [cytosol] → H+ [cytosol] + phosphate [cytosol] + adp c10h12n5o10p2 [cytosol] + dopamine-4-o-glucuronide [extracellular space]
   Genes: Abcc1 or Abcc10

101. Transport of 16Alpha-Hydroxydehydroepiandrosterone, Extracellular
   atp c10h12n5o13p3 [cytosol] + h2o [cytosol] + 16alpha-hydroxydehydroepiandrosterone [cytosol] → H+ [cytosol] + phosphate [cytosol] + adp c10h12n5o10p2 [cytosol] + 16alpha-hydroxydehydroepiandrosterone [extracellular space]
   Genes: Abcb1

102. xenobiotic transport
   hydroxylated ebastine [extracellular space] ⇌ hydroxylated ebastine [cytosol]
   Genes: Abcb1

103. xenobiotic transport
   ebastine c [extracellular space] ⇌ ebastine c [cytosol]
   Genes: Abcb1

104. EDRxns036
   (5z,9e,14z)-(8xi,11r,12s)-11,12-epoxy-8-hydroxyicosa-5,9,14-trienoate [cytosol] ⇌ (5z,9e,14z)-(8xi,11r,12s)-11,12-epoxy-8-hydroxyicosa-5,9,14-trienoate [extracellular space]
   Genes: Slc27a1

105. ABC transporter
   atp c10h12n5o13p3 [cytosol] + h2o [cytosol] + estrone 3-glucosiduronic acid [cytosol] → H+ [cytosol] + phosphate [cytosol] + adp c10h12n5o10p2 [cytosol] + estrone 3-glucosiduronic acid [extracellular space]
   Genes: Abcc3

106. ethanol reversible transport
   ethanol [extracellular space] ⇌ ethanol [cytosol]

107. fatty acid electroneutral transport
   sodium [cytosol] + octadecanoate (n-c18:0) [cytosol] ⇌ sodium [extracellular space] + octadecanoate (n-c18:0) [extracellular space]
   Genes: Slc27a3 or Slc27a4 or Slc27a1 or Slc27a2 or Slc27a5 or Slc27a6

108. fatty acid electroneutral transport
   sodium [cytosol] + adrenic acid [cytosol] ⇌ sodium [extracellular space] + adrenic acid [extracellular space]
   Genes: Slc27a3 or Slc27a4 or Slc27a1 or Slc27a2 or Slc27a5 or Slc27a6

109. fatty acid electroneutral transport
   sodium [cytosol] + lignoceric acid [cytosol] ⇌ sodium [extracellular space] + lignoceric acid [extracellular space]
   Genes: Slc27a3 or Slc27a4 or Slc27a1 or Slc27a2 or Slc27a5 or Slc27a6

110. uptake of food iron by DMT1 transporter
   H+ [extracellular space] + iron (fe2+) [extracellular space] → H+ [cytosol] + iron (fe2+) [cytosol]
   Genes: Slc11a2

111. transport of ferrous iron into blood
   iron (fe3+) [cytosol] → iron (fe3+) [extracellular space]
   Genes: Slc40a1

112. FMNALKPle
   h2o + fmn c17h19n4o9p → phosphate + riboflavin c17h20n4o6  (extracellular space)
   Genes: Acp1 or LOC100751774

113. riboflavin transport (ATP dependent)
   atp c10h12n5o13p3 [cytosol] + h2o [cytosol] + riboflavin c17h20n4o6 [extracellular space] → H+ [cytosol] + phosphate [cytosol] + adp c10h12n5o10p2 [cytosol] + riboflavin c17h20n4o6 [cytosol]
   Genes: Slc52a3

114. riboflavin transport inout via proton symport
   H+ [extracellular space] + riboflavin c17h20n4o6 [extracellular space] → H+ [cytosol] + riboflavin c17h20n4o6 [cytosol]
   Genes: Slc52a2 or Slc52a3

115. blood group intracellular transport
   iv3-a-neu5ac,iii4-a-fuc-lc4cer [extracellular space] ⇌ iv3-a-neu5ac,iii4-a-fuc-lc4cer [cytosol]

116. blood group intracellular transport
   (gal)4 (glc)1 (glcnac)3 (lfuc)3 (cer)1 (13 - 14) [extracellular space] ⇌ (gal)4 (glc)1 (glcnac)3 (lfuc)3 (cer)1 (13 - 14) [cytosol]

117. galacglcgalgbside hs transport
   gal-glcnac-gal globoside [cytosol] ⇌ gal-glcnac-gal globoside [extracellular space]

118. galactose transport (uniport)
   d-galactose [extracellular space] ⇌ d-galactose [cytosol]
   Genes: Slc2a1 or Slc2a2 or LOC100770570 or Slc2a8 or Slc2a10

119. Transport of Galactitol
   galactitol [cytosol] ⇌ galactitol [extracellular space]

120. glucosamine transport (uniport)
   d-glucosamine [extracellular space] ⇌ d-glucosamine [cytosol]
   Genes: Slc2a1 or Slc2a2 or Slc2a4

121. glucose transport (uniport), cytosolic
   d-glucose [extracellular space] → d-glucose [cytosol]
   Genes: Slc2a1 or Slc2a2 or LOC100770570 or Slc2a4 or Slc2a6 or LOC100773299 or Slc2a8 or Slc2a9 or Slc2a10 or Slc2a12

122. glucose transport in via proton symport, cytosolic
   H+ [extracellular space] + d-glucose [extracellular space] ⇌ H+ [cytosol] + d-glucose [cytosol]
   Genes: LOC100750542

123. Betaine transport (sodium symport) (1:1)
   sodium [extracellular space] + glycine betaine [extracellular space] ⇌ glycine betaine [cytosol] + sodium [cytosol]
   Genes: LOC100755796

124. L-glycerate export
   (s)-glycerate [cytosol] → (s)-glycerate [extracellular space]

125. gq1balpha hs transport
   gq1balpha [cytosol] ⇌ gq1balpha [extracellular space]

126. guanosine facilated transport in cytosol
   guanosine [extracellular space] ⇌ guanosine [cytosol]
   Genes: Slc29a2 or LOC100754792

127. Guanine transport
   guanine [extracellular space] ⇌ guanine [cytosol]
   Genes: Slc29a2 or LOC100754792

128. Glucuronidated bile acid excretion (HCA-24G)
   atp c10h12n5o13p3 [cytosol] + h2o [cytosol] + hyocholic acid-24glucuronide, hca-24g [cytosol] → H+ [cytosol] + phosphate [cytosol] + adp c10h12n5o10p2 [cytosol] + hyocholic acid-24glucuronide, hca-24g [extracellular space]
   Genes: Abcc3 or Abcb11 or Abcc2 or Abcg2

129. Glucuronidated bile acid excretion (HCA-6G)
   atp c10h12n5o13p3 [cytosol] + h2o [cytosol] + hyocholic acid-6glucuronide, hca-6g [cytosol] → H+ [cytosol] + phosphate [cytosol] + adp c10h12n5o10p2 [cytosol] + hyocholic acid-6glucuronide, hca-6g [extracellular space]
   Genes: Abcc3 or Abcb11 or Abcc2 or Abcg2

130. xenobiotic transport
   umbelliferone; 7-hydroxy-2h-1-benzopyran-2-one [extracellular space] ⇌ umbelliferone; 7-hydroxy-2h-1-benzopyran-2-one [cytosol]

131. Glucuronidated bile acid excretion (HDCA-24G)
   atp c10h12n5o13p3 [cytosol] + h2o [cytosol] + hyodeoxycholic acid-24glucuronide, hdca-24g [cytosol] → H+ [cytosol] + phosphate [cytosol] + adp c10h12n5o10p2 [cytosol] + hyodeoxycholic acid-24glucuronide, hdca-24g [extracellular space]
   Genes: Abcc3 or Abcb11 or Abcc2 or Abcg2

132. Glucuronidated Compound Transport (HDCA-24G)
   hyodeoxycholic acid-24glucuronide, hdca-24g [cytosol] ⇌ hyodeoxycholic acid-24glucuronide, hdca-24g [endoplasmic reticulum]

133. Glucuronidated bile acid excretion (HDCA-6G)
   atp c10h12n5o13p3 [cytosol] + h2o [cytosol] + hyodeoxycholic acid-6glucuronide, hdca-6g [cytosol] → H+ [cytosol] + phosphate [cytosol] + adp c10h12n5o10p2 [cytosol] + hyodeoxycholic acid-6glucuronide, hdca-6g [extracellular space]
   Genes: Abcc3 or Abcb11 or Abcc2 or Abcg2

134. HMR 0215
   atp c10h12n5o13p3 [cytosol] + h2o [cytosol] + pentadecanoate c150 c15h29o2 [cytosol] → H+ [cytosol] + phosphate [cytosol] + adp c10h12n5o10p2 [cytosol] + pentadecanoate c150 c15h29o2 [extracellular space]
   Genes: Abca1

135. HMR 0239
   atp c10h12n5o13p3 [cytosol] + h2o [cytosol] + heptadecanoate c170 c17h33o2 [cytosol] → H+ [cytosol] + phosphate [cytosol] + adp c10h12n5o10p2 [cytosol] + heptadecanoate c170 c17h33o2 [extracellular space]
   Genes: Abca1

136. HMR 0253
   atp c10h12n5o13p3 [cytosol] + h2o [cytosol] + octadecanoate (n-c18:0) [cytosol] → H+ [cytosol] + phosphate [cytosol] + adp c10h12n5o10p2 [cytosol] + octadecanoate (n-c18:0) [extracellular space]
   Genes: Abca1

137. HMR 0261
   atp c10h12n5o13p3 [cytosol] + h2o [cytosol] + vaccenic acid [cytosol] → H+ [cytosol] + phosphate [cytosol] + adp c10h12n5o10p2 [cytosol] + vaccenic acid [extracellular space]
   Genes: Abca1

138. HMR 0277
   atp c10h12n5o13p3 [cytosol] + h2o [cytosol] + linoelaidic acid (all trans c18:2) [cytosol] → H+ [cytosol] + phosphate [cytosol] + adp c10h12n5o10p2 [cytosol] + linoelaidic acid (all trans c18:2) [extracellular space]
   Genes: Abca1

139. HMR 0287
   atp c10h12n5o13p3 [cytosol] + h2o [cytosol] + arachidic acid [cytosol] → H+ [cytosol] + phosphate [cytosol] + adp c10h12n5o10p2 [cytosol] + arachidic acid [extracellular space]
   Genes: Abca1

140. HMR 0317
   atp c10h12n5o13p3 [cytosol] + h2o [cytosol] + behenate, docosanoate [cytosol] → H+ [cytosol] + phosphate [cytosol] + adp c10h12n5o10p2 [cytosol] + behenate, docosanoate [extracellular space]
   Genes: Abca1

141. HMR 0321
   atp c10h12n5o13p3 [cytosol] + h2o [cytosol] + 13z)-13-docosenoic acid [cytosol] → H+ [cytosol] + phosphate [cytosol] + adp c10h12n5o10p2 [cytosol] + 13z)-13-docosenoic acid [extracellular space]
   Genes: Abca1

142. HMR 0343
   atp c10h12n5o13p3 [cytosol] + h2o [cytosol] + Hexacosanoic acid [cytosol] → H+ [cytosol] + phosphate [cytosol] + adp c10h12n5o10p2 [cytosol] + Hexacosanoic acid [extracellular space]
   Genes: Abca1

143. HMR 0367
   atp c10h12n5o13p3 [cytosol] + h2o [cytosol] + clupanodonic acid [cytosol] → H+ [cytosol] + phosphate [cytosol] + adp c10h12n5o10p2 [cytosol] + clupanodonic acid [extracellular space]
   Genes: Abca1

144. HMR 0371
   atp c10h12n5o13p3 [cytosol] + h2o [cytosol] + tetracosapentaenoic acid, n-3 [cytosol] → H+ [cytosol] + phosphate [cytosol] + adp c10h12n5o10p2 [cytosol] + tetracosapentaenoic acid, n-3 [extracellular space]
   Genes: Abca1

145. HMR 0375
   atp c10h12n5o13p3 [cytosol] + h2o [cytosol] + tetracosahexaenoic acid, n-3 [cytosol] → H+ [cytosol] + phosphate [cytosol] + adp c10h12n5o10p2 [cytosol] + tetracosahexaenoic acid, n-3 [extracellular space]
   Genes: Abca1

146. HMR 0415
   atp c10h12n5o13p3 [cytosol] + h2o [cytosol] + adrenic acid [cytosol] → H+ [cytosol] + phosphate [cytosol] + adp c10h12n5o10p2 [cytosol] + adrenic acid [extracellular space]
   Genes: Abca1

147. HMR 0419
   atp c10h12n5o13p3 [cytosol] + h2o [cytosol] + tetracosatetraenoic acid n-6 [cytosol] → H+ [cytosol] + phosphate [cytosol] + adp c10h12n5o10p2 [cytosol] + tetracosatetraenoic acid n-6 [extracellular space]
   Genes: Abca1

148. HMR 0423
   atp c10h12n5o13p3 [cytosol] + h2o [cytosol] + tetracosapentaenoic acid, n-6 [cytosol] → H+ [cytosol] + phosphate [cytosol] + adp c10h12n5o10p2 [cytosol] + tetracosapentaenoic acid, n-6 [extracellular space]
   Genes: Abca1

149. HMR 0427
   atp c10h12n5o13p3 [cytosol] + h2o [cytosol] + docosa-4,7,10,13,16-pentaenoic acid (n-6) [cytosol] → H+ [cytosol] + phosphate [cytosol] + adp c10h12n5o10p2 [cytosol] + docosa-4,7,10,13,16-pentaenoic acid (n-6) [extracellular space]
   Genes: Abca1

150. HMR 0770
   d-glucosyl-n-acylsphingosine [cytosol] ⇌ d-glucosyl-n-acylsphingosine [extracellular space]
   Genes: Gltp

151. HMR 6989
   sodium [extracellular space] + iodide [extracellular space] → iodide [cytosol] + sodium [cytosol]
   Genes: Slc5a5

152. HMR 9191
   d-serine [extracellular space] → d-serine [cytosol]
   Genes: Slc7a10 or Slc3a2

153. heparan sulfate transport, golgi to extracellular
   heparan sulfate proteoglycan [Golgi apparatus] → heparan sulfate proteoglycan [extracellular space]

154. Hypoxanthine transport
   hypoxanthine [extracellular space] ⇌ hypoxanthine [cytosol]
   Genes: Slc29a2 or LOC100754792

155. L-iduronate transport, extracellular
   l-iduronate [extracellular space] ⇌ l-iduronate [cytosol]

156. Transport of Indole-3-Acetate
   indole 3 acetate c10h8no2 [cytosol] ⇌ indole 3 acetate c10h8no2 [extracellular space]

157. Inosine transport (diffusion)
   inosine [extracellular space] ⇌ inosine [cytosol]
   Genes: Slc29a2 or LOC100754792

158. keratan sulfate II (core2) transport, golgi to extracellular
   keratan sulfate ii (core 2-linked) [Golgi apparatus] → keratan sulfate ii (core 2-linked) [extracellular space]

159. keratan sulfate II (core4) transport, golgi to extracellular
   keratan sulfate ii (core 4-linked) [Golgi apparatus] → keratan sulfate ii (core 4-linked) [extracellular space]

160. Glucuronidated bile acid excretion (LCA-24G)
   atp c10h12n5o13p3 [cytosol] + h2o [cytosol] + lithocholic acid-24glucuronide, cdca-24g [cytosol] → H+ [cytosol] + phosphate [cytosol] + adp c10h12n5o10p2 [cytosol] + lithocholic acid-24glucuronide, cdca-24g [extracellular space]
   Genes: Abcc3 or Abcb11 or Abcc2 or Abcg2

161. Glucuronidated bile acid excretion (LCA-3G)
   atp c10h12n5o13p3 [cytosol] + h2o [cytosol] + lithocholic acid-3glucuronide, cdca-3g [cytosol] → H+ [cytosol] + phosphate [cytosol] + adp c10h12n5o10p2 [cytosol] + lithocholic acid-3glucuronide, cdca-3g [extracellular space]
   Genes: Abcc3 or Abcb11 or Abcc2 or Abcg2

162. lactose transport from Golgi to extracellular (via vesicle)
   lactose c12h22o11 [Golgi apparatus] → lactose c12h22o11 [extracellular space]

163. leukotriene B4 transport
   atp c10h12n5o13p3 [cytosol] + h2o [cytosol] + leukotriene b4(1-) [extracellular space] ⇌ H+ [cytosol] + phosphate [cytosol] + adp c10h12n5o10p2 [cytosol] + 5,12-dihydroxy-6,8,10,14-eicosatetraenoic acid [cytosol]
   Genes: Abcc4

164. xenobiotic transport
   limnen c [extracellular space] ⇌ limnen c [cytosol]

165. Transport of L-Kynurenine
   l-kynurenine [extracellular space] ⇌ l-kynurenine [cytosol]
   Genes: Slc43a1 or Slc43a2

166. mannose transport (uniport)
   d-mannose [extracellular space] ⇌ d-mannose [cytosol]
   Genes: Slc2a1 or Slc2a2 or LOC100770570

167. sodium proton antiporter (H:NA is 1:1)
   H+ [extracellular space] + sodium [cytosol] ⇌ H+ [cytosol] + sodium [extracellular space]
   Genes: Slc9a1 or Slc9a2 or Slc9a3 or Slc9a4 or Slc9a5 or Slc9a6 or Slc9a7 or Slc9a8 or Slc9a9

168. xenobiotic transport
   naphthalene [extracellular space] ⇌ naphthalene [cytosol]
   Genes: Abcb1

169. oagd3 hs transport
   9-o-acetylated gd3 [cytosol] ⇌ 9-o-acetylated gd3 [extracellular space]

170. oagt3 hs transport
   9-o-acetylated gt3 [cytosol] ⇌ 9-o-acetylated gt3 [extracellular space]

171. xenobiotic transport
   naphthalene epoxide [extracellular space] ⇌ naphthalene epoxide [cytosol]
   Genes: Abcb1

172. Transport of 1-Alkyl 2-Acteylglycerol 3-Phosphocholine
   atp c10h12n5o13p3 [cytosol] + h2o [cytosol] + 1-alkyl 2-acteylglycerol 3-phosphocholine [cytosol] → H+ [cytosol] + phosphate [cytosol] + adp c10h12n5o10p2 [cytosol] + 1-alkyl 2-acteylglycerol 3-phosphocholine [extracellular space]
   Genes: Abcb4 or Abca1 or Atp8b1 or Atp8b2 or Atp10a

173. phosphatidylcholine transporter
   atp c10h12n5o13p3 [cytosol] + h2o [cytosol] + phosphatidylcholine [cytosol] → H+ [cytosol] + phosphate [cytosol] + adp c10h12n5o10p2 [cytosol] + phosphatidylcholine [extracellular space]
   Genes: Abcb4

174. xenobiotic transport
   perillyl alcohol [extracellular space] ⇌ perillyl alcohol [cytosol]
   Genes: Abcb1

175. Phosphatidylglycerol Transport by ABCa3
   atp c10h12n5o13p3 [cytosol] + h2o [cytosol] + phosphatidylglycerol(1-) [cytosol] → H+ [cytosol] + phosphate [cytosol] + adp c10h12n5o10p2 [cytosol] + phosphatidylglycerol(1-) [extracellular space]
   Genes: Abca3

176. Transport of Phenylpyruvate via Proton Symport
   H+ [extracellular space] + keto-phenylpyruvate [extracellular space] ⇌ H+ [cytosol] + phenylpyruvate [cytosol]
   Genes: Slc16a1 or Slc16a7 or Slc16a3

177. fatty acid transport via diffusion
   phytanic acid [extracellular space] ⇌ phytanic acid [cytosol]

178. phosphate transport in/out via Na+ symporter
   1.5 sodium [extracellular space] + phosphate [extracellular space] ⇌ phosphate [cytosol] + 1.5 sodium [cytosol]
   Genes: Slc20a1 or Slc20a2

179. phosphate transport in/out via two Na+ symporter
   2 sodium [extracellular space] + phosphate [extracellular space] ⇌ phosphate [cytosol] + 2 sodium [cytosol]
   Genes: Slc34a3 or Slc20a2 or Slc20a1

180. Transport of Pregnenolone Sulfate, Extracellular
   atp c10h12n5o13p3 [cytosol] + h2o [cytosol] + pregnenolone sulfate [cytosol] → H+ [cytosol] + phosphate [cytosol] + adp c10h12n5o10p2 [cytosol] + pregnenolone sulfate [extracellular space]
   Genes: Abcb1

181. Transport of Pregnenolone, Extracellular
   atp c10h12n5o13p3 [cytosol] + h2o [cytosol] + pregnenolone [cytosol] → H+ [cytosol] + phosphate [cytosol] + adp c10h12n5o10p2 [cytosol] + pregnenolone [extracellular space]
   Genes: Abcb1

182. Pyruvate Transport by Smct1
   sodium [extracellular space] + pyruvate [extracellular space] ⇌ pyruvate [cytosol] + sodium [cytosol]
   Genes: Slc5a8

183. pyruvate reversible transport via proton symport
   H+ [extracellular space] + pyruvate [extracellular space] ⇌ H+ [cytosol] + pyruvate [cytosol]
   Genes: Slc16a3 or Slc16a7 or Slc16a1

184. Acetoacetate/Pyruvate extracellular transport
   acetoacetate [cytosol] + pyruvate [extracellular space] ⇌ pyruvate [cytosol] + acetoacetate [extracellular space]
   Genes: Slc16a1

185. acetoacetate transport via proton symport
   H+ [extracellular space] + acetoacetate [extracellular space] ⇌ H+ [cytosol] + acetoacetate [cytosol]
   Genes: Slc16a1 or Slc16a7 or Slc16a8 or Slc16a3 or Slc16a14

186. Acetoacetate/Acetate extracellular transport
   acetoacetate [cytosol] + acetate [extracellular space] ⇌ acetate [cytosol] + acetoacetate [extracellular space]
   Genes: Slc16a1

Subsystem: TRANSPORT, EXTRACELLULAR